Lactobacillus plantarum strain T10 (Tjmoutinho/Lactobacillus): Galactose metabolism
Organism: Lactiplantibacillus plantarum
16 reactions and 21 genes.
The model file names no subsystems; reactions are grouped by the subsystem or pathway that their identifiers have in BiGG, VMH, KEGG or MetaCyc, so a group may be only a fragment of its pathway.

1. UDPglucose 4-epimerase (rxn00214_c), EC 5.1.3.2
   UDP-glucose ⇌ UDP-galactose  (cytosol)
   Genes: 1590_._327_._peg_._2446 or 1590_._327_._peg_._2809 or 1590_._327_._peg_._3048 or 1590_._327_._peg_._717

2. UDP-D-galactopyranose furanomutase (rxn00358_c), EC 5.4.99.9
   UDP-galactose ⇌ UDP-D-galacto-1,4-furanose  (cytosol)
   Genes: 1590_._327_._peg_._3161 or 1590_._327_._peg_._519

3. UTP:alpha-D-galactose-1-phosphate uridylyltransferase (rxn00355_c), EC 2.7.7.10
   UTP + D-Galactose 1-phosphate ⇌ PPi + UDP-galactose  (cytosol)
   Genes: 1590_._327_._peg_._115 or 1590_._327_._peg_._718

4. D-Galactose 6-phosphate ketol-isomerase (rxn02318_c), EC 5.3.1.26
   6-Phospho-D-galactose ⇌ D-Tagatose 6-phosphate  (cytosol)
   Genes: 1590_._327_._peg_._652

5. UTP:D-Tagatose 6-phosphate 1-phosphotransferase (rxn02316_c), EC 2.7.1.11
   UTP + D-Tagatose 6-phosphate ⇌ UDP + H+ + D-Tagatose 1,6-biphosphate  (cytosol)
   Genes: 1590_._327_._peg_._2231 or 1590_._327_._peg_._378

6. CTP:D-Tagatose 6-phosphate 1-phosphotransferase (rxn02315_c), EC 2.7.1.11
   CTP + D-Tagatose 6-phosphate ⇌ H+ + CDP + D-Tagatose 1,6-biphosphate  (cytosol)
   Genes: 1590_._327_._peg_._2231 or 1590_._327_._peg_._378

7. ATP:D-tagatose-6-phosphate 1-phosphotransferase (rxn02314_c), EC 2.7.1.11, 2.7.1.144, 2.7.1.56
   ATP + D-Tagatose 6-phosphate ⇌ ADP + H+ + D-Tagatose 1,6-biphosphate  (cytosol)
   Genes: 1590_._327_._peg_._2818 or 1590_._327_._peg_._37 or (1590_._327_._peg_._2231 or 1590_._327_._peg_._378) or 1590_._327_._peg_._716

8. ITP:D-Tagatose 6-phosphate 1-phosphotransferase (rxn02317_c), EC 2.7.1.11
   ITP + D-Tagatose 6-phosphate ⇌ H+ + IDP + D-Tagatose 1,6-biphosphate  (cytosol)
   Genes: 1590_._327_._peg_._2231 or 1590_._327_._peg_._378

9. Galactitol-1-phosphate:NAD oxidoreductase (rxn03856_c), EC 1.1.1.-, 1.1.1.251
   NAD + Galactitol 1-phosphate ⇌ NADH + H+ + D-Tagatose 6-phosphate  (cytosol)
   Genes: 1590_._327_._peg_._660 or 1590_._327_._peg_._660

10. a-galactosidase (stachyose) (rxn02596_c), EC 3.2.1.22
   H2O + Stachyose → Galactose + Melitose  (cytosol)
   Genes: 1590_._327_._peg_._713

11. melibiose galactohydrolase (rxn00817_c), EC 3.2.1.22
   H2O + Melibiose ⇌ D-Glucose + Galactose  (cytosol)
   Genes: 1590_._327_._peg_._713

12. ATP:D-galactose 1-phosphotransferase (rxn00808_c), EC 2.7.1.6
   ATP + Galactose ⇌ ADP + H+ + D-Galactose 1-phosphate  (cytosol)
   Genes: 1590_._327_._peg_._716

13. Raffinose galactohydrolase (rxn00818_c), EC 3.2.1.22
   H2O + Melitose → Sucrose + Galactose  (cytosol)
   Genes: 1590_._327_._peg_._713

14. sucrose glucohydrolase (rxn00575_c), EC 3.2.1.10, 3.2.1.20, 3.2.1.48
   H2O + Sucrose → D-Glucose + D-Fructose  (cytosol)
   Genes: (1590_._327_._peg_._1785 or 1590_._327_._peg_._1799 or 1590_._327_._peg_._1802) or 1590_._327_._peg_._618

15. 2-dehydro-3-deoxy-D-galactonate-6-phosphate D-glyceraldehyde-3-phosphate-lyase (pyruvate-forming) (rxn00783_c), EC 4.1.2.21, 4.1.2.55
   2-Dehydro-3-deoxy-D-galactonate 6-phosphate ⇌ Pyruvate + Glyceraldehyde3-phosphate  (cytosol)
   Genes: 1590_._327_._peg_._2841

16. rxn03838 (rxn03838_c), EC 3.2.1.22
   H2O + Manninotriose → Galactose + Melibiose  (cytosol)
   Genes: 1590_._327_._peg_._713